iML1515_bdo_production (SystemsBioinformatics/CatProductsAnalysis): Cell Envelope Biosynthesis
Organism: Escherichia coli str. K-12 substr. MG1655
138 reactions and 58 genes.
The model file names no subsystems; reactions are grouped by the subsystem or pathway that their identifiers have in BiGG, VMH, KEGG or MetaCyc, so a group may be only a fragment of its pathway.

1. Phosphoglucosamine mutase, EC 5.4.2.10
   D-Glucosamine 1-phosphate <-> D-Glucosamine 6-phosphate  (cytosol)
   Genes: glmM [b3176]

2. Glutamate racemase, EC 5.1.1.3
   D-Glutamate <-> L-Glutamate  (cytosol)
   Genes: murI [b3967]

3. DTDP-4-amino-4,6-dideoxy-D-glucose transaminase, EC 2.6.1.59
   DTDP-4-dehydro-6-deoxy-D-glucose + L-Glutamate -> 2-Oxoglutarate + DTDP-4-amino-4,6-dideoxy-D-galactose  (cytosol)
   Genes: wecE [b3791]

4. DTDP-4-amino-4,6-dideoxy-D-glucose acetyltransferase, EC 2.3.1.210
   Acetyl-CoA + DTDP-4-amino-4,6-dideoxy-D-galactose -> CoA + DTDP-4-acetamido-4,6-dideoxy-D-galactose + H+  (cytosol)
   Genes: rffC [b3790]

5. DTDP-N-4-acetamido-4,6-dideoxy-D-galactose transferase, EC 2.4.1.325
   DTDP-4-acetamido-4,6-dideoxy-D-galactose + Undecaprenyl-diphospho-N-acetylglucosamine-N-acetylmannosaminuronate -> DTDP + H+ + Undecaprenyl-diphospho N-acetylglucosamine-N-acetylmannosaminuronate-N-acetamido-4,6-dideoxy-D-galactose  (cytosol)
   Genes: wecF [b4481]

6. Glucose-1-phosphate thymidylyltransferase, EC 2.7.7.24
   DTTP + D-Glucose 1-phosphate + H+ -> DTDPglucose + Diphosphate  (cytosol)
   Genes: rfbA [b2039] or rffH [b3789]

7. DTDPglucose 4,6-dehydratase, EC 4.2.1.46
   DTDPglucose -> DTDP-4-dehydro-6-deoxy-D-glucose + H2O  (cytosol)
   Genes: rffG [b3788] or rfbB [b2041]

8. DTDP-4-dehydrorhamnose 3,5-epimerase, EC 5.1.3.13
   DTDP-4-dehydro-6-deoxy-D-glucose -> DTDP-4-dehydro-6-deoxy-L-mannose  (cytosol)
   Genes: rfbC [b2038]

9. DTDP-4-dehydrorhamnose reductase, EC 1.1.1.133
   DTDP-4-dehydro-6-deoxy-L-mannose + H+ + NADPH -> DTDP-L-rhamnose + NADP+  (cytosol)
   Genes: rfbD [b2040]

10. UDPgalactopyranose mutase, EC 5.4.99.9
   UDPgalactose -> UDP-D-galacto-1,4-furanose  (cytosol)
   Genes: glf [b2036]

11. UTP-glucose-1-phosphate uridylyltransferase (irreversible), EC 2.7.7.9, 2.7.7.64
   D-Glucose 1-phosphate + H+ + UTP -> Diphosphate + UDPglucose  (cytosol)
   Genes: galU [b1236]

12. UDPglucose 6-dehydrogenase, EC 1.1.1.22
   H2O + 2 NAD+ + UDPglucose -> 3 H+ + 2 NADH + UDP-D-glucuronate  (cytosol)
   Genes: ugd [b2028]

13. Undecaprenyl-phosphate glucose phosphotransferase
   Undecaprenyl phosphate + UDPglucose <-> Undecaprenol-diphosphate-glucose + UMP  (cytosol)
   Genes: wcaJ [b2047]

14. Glucosamine-1-phosphate N-acetyltransferase, EC 2.3.1.4, 2.3.1.157
   Acetyl-CoA + D-Glucosamine 1-phosphate -> N-Acetyl-D-glucosamine 1-phosphate + CoA + H+  (cytosol)
   Genes: glmU [b3730]

15. UDP-N-acetylglucosamine diphosphorylase, EC 2.7.7.23
   N-Acetyl-D-glucosamine 1-phosphate + H+ + UTP -> Diphosphate + UDP-N-acetyl-D-glucosamine  (cytosol)
   Genes: glmU [b3730]

16. UDP-N-acetylglucosamine 1-carboxyvinyltransferase, EC 2.5.1.7
   Phosphoenolpyruvate + UDP-N-acetyl-D-glucosamine -> Phosphate + UDP-N-acetyl-3-O-(1-carboxyvinyl)-D-glucosamine  (cytosol)
   Genes: murA [b3189]

17. UDP-N-acetylenolpyruvoylglucosamine reductase, EC 1.3.1.98
   H+ + NADPH + UDP-N-acetyl-3-O-(1-carboxyvinyl)-D-glucosamine -> NADP+ + UDP-N-acetylmuramate  (cytosol)
   Genes: murB [b3972]

18. UDP-N-acetylmuramoyl-L-alanine synthetase, EC 6.3.2.8
   L-Alanine + ATP + UDP-N-acetylmuramate -> ADP + H+ + Phosphate + UDP-N-acetylmuramoyl-L-alanine  (cytosol)
   Genes: murC [b0091]

19. UDP-N-acetylmuramoyl-L-alanyl-D-glutamate synthetase, EC 6.3.2.9
   ATP + D-Glutamate + UDP-N-acetylmuramoyl-L-alanine -> ADP + H+ + Phosphate + UDP-N-acetylmuramoyl-L-alanyl-D-glutamate  (cytosol)
   Genes: murD [b0088]

20. UDP-N-acetylmuramoyl-L-alanyl-D-glutamyl-meso-2,6-diaminopimelate synthetase, EC 6.3.2.13
   Meso-2,6-Diaminoheptanedioate + ATP + UDP-N-acetylmuramoyl-L-alanyl-D-glutamate -> ADP + H+ + Phosphate + UDP-N-acetylmuramoyl-L-alanyl-D-gamma-glutamyl-meso-2,6-diaminopimelate  (cytosol)
   Genes: murE [b0085]

21. UDP-N-acetylmuramoyl-L-alanyl-D-glutamyl-meso-2,6-diaminopimeloyl-D-alanyl-D-alanine synthetase, EC 6.3.2.10
   D-Alanyl-D-alanine + ATP + UDP-N-acetylmuramoyl-L-alanyl-D-gamma-glutamyl-meso-2,6-diaminopimelate -> ADP + H+ + Phosphate + UDP-N-acetylmuramoyl-L-alanyl-D-glutamyl-meso-2,6-diaminopimeloyl-D-alanyl-D-alanine  (cytosol)
   Genes: murF [b0086]

22. Phospho-N-acetylmuramoyl-pentapeptide-transferase (meso-2,6-diaminopimelate), EC 2.7.8.13
   Undecaprenyl phosphate + UDP-N-acetylmuramoyl-L-alanyl-D-glutamyl-meso-2,6-diaminopimeloyl-D-alanyl-D-alanine -> Undecaprenyl-diphospho-N-acetylmuramoyl-L-alanyl-D-glutamyl-meso-2,6-diaminopimeloyl-D-alanyl-D-alanine + UMP  (cytosol)
   Genes: mraY [b0087]

23. UDP-N-acetylglucosamine-N-acetylmuramyl-(pentapeptide)pyrophosphoryl-undecaprenol N-acetylglucosamine transferase, EC 2.4.1.227
   UDP-N-acetyl-D-glucosamine + Undecaprenyl-diphospho-N-acetylmuramoyl-L-alanyl-D-glutamyl-meso-2,6-diaminopimeloyl-D-alanyl-D-alanine -> H+ + Undecaprenyl-diphospho-N-acetylmuramoyl-(N-acetylglucosamine)-L-ala-D-glu-meso-2,6-diaminopimeloyl-D-ala-D-ala + UDP  (cytosol)
   Genes: murG [b0090]

24. UDP-N-acetylglucosamine 2-epimerase, EC 5.1.3.14
   UDP-N-acetyl-D-glucosamine <-> UDP-N-acetyl-D-mannosamine  (cytosol)
   Genes: wecB [b3786]

25. UDP-N-acetyl-D-mannosamine oxidoreductase, EC 1.1.1.336
   H2O + 2 NAD+ + UDP-N-acetyl-D-mannosamine -> 3 H+ + 2 NADH + UDP-N-acetyl-D-mannosaminouronate  (cytosol)
   Genes: wecC [b3787]

26. UDP-N-acetyl-D-mannosaminuronic acid transferase, EC 2.4.1.180
   UDP-N-acetyl-D-mannosaminouronate + Undecaprenyl diphospho N-acetyl-glucosamine -> H+ + UDP + Undecaprenyl-diphospho-N-acetylglucosamine-N-acetylmannosaminuronate  (cytosol)
   Genes: rffM [b3794]

27. UDP-N-acetylglucosamine:undecaprenylphosphate N-acetylglucosamine -1-phosphate transferase
   UDP-N-acetyl-D-glucosamine + Undecaprenyl phosphate -> UMP + Undecaprenyl diphospho N-acetyl-glucosamine  (cytosol)
   Genes: wecA [b3784]

28. Poly-?-1,6-N-acetyl-D-glucosamine synthase
   Poly-?-1,6-N-acetyl-D-glucosamine + UDP <-> UDP-N-acetyl-D-glucosamine  (cytosol)
   Genes: pgaD [b1021] and pgaC [b1022]

29. Glutamine-fructose-6-phosphate transaminase, EC 2.6.1.16
   D-Fructose 6-phosphate + L-Glutamine -> D-Glucosamine 6-phosphate + L-Glutamate  (cytosol)
   Genes: glmS [b3729]

30. Ethanolamine ammonia-lyase, EC 4.3.1.7
   Ethanolamine -> Acetaldehyde + Ammonium  (cytosol)
   Genes: eutB [b2441] and eutC [b2440]

31. Myo-inositol 1-phosphatase, EC 3.1.3.25
   H2O + 1D-myo-Inositol 1-phosphate -> Myo-Inositol + Phosphate  (cytosol)
   Genes: suhB [b2533]

32. Fatty-acid-CoA ligase (hexadecanoate transport via vectoral Co-A coupling)
   ATP [cytosol] + CoA [cytosol] + H+ [periplasm] + Hexadecanoate (n-C16:0) [periplasm] -> AMP [cytosol] + H+ [cytosol] + Palmitoyl-CoA (n-C16:0CoA) [cytosol] + Diphosphate [cytosol]
   Genes: fadK [b1701] or fadD [b1805]

33. Fatty-acid-CoA thioesterase (hexadecanoate), EC 3.1.2.22, 3.1.2.2
   H2O + Palmitoyl-CoA (n-C16:0CoA) -> CoA + H+ + Hexadecanoate (n-C16:0)  (cytosol)
   Genes: tesB [b0452]

34. Acyl-[acyl-carrier-protein] synthetase  (n-C16:0), EC 6.2.1.20
   Acyl carrier protein + ATP + Hexadecanoate (n-C16:0) -> AMP + Palmitoyl-ACP (n-C16:0ACP) + Diphosphate  (cytosol)
   Genes: acpP [b1094] and aas [b2836]

35. 3-oxoacyl-[acyl-carrier-protein] synthase (n-C18:0), EC 2.3.1.41
   H+ + Malonyl-[acyl-carrier protein] + Palmitoyl-ACP (n-C16:0ACP) -> 3-Oxooctadecanoyl-[acyl-carrier protein] + Acyl carrier protein + CO2  (cytosol)
   Genes: fabF [b1095] or fabB [b2323]

36. 3-oxoacyl-[acyl-carrier-protein] reductase (n-C18:0), EC 1.1.1.100
   3-Oxooctadecanoyl-[acyl-carrier protein] + H+ + NADPH <-> (R)-3-Hydroxyoctadecanoyl-[acyl-carrier protein] + NADP+  (cytosol)
   Genes: fabG [b1093]

37. 3-hydroxyacyl-[acyl-carrier-protein] dehydratase (n-C18:0), EC 4.2.1.61, 4.2.1.-, 2.3.1.-
   (R)-3-Hydroxyoctadecanoyl-[acyl-carrier protein] -> H2O + Trans-octadec-2-enoyl-[acyl-carrier protein]  (cytosol)
   Genes: fabA [b0954] or fabZ [b0180]

38. Enoyl-[acyl-carrier-protein] reductase (NADH) (n-C18:0), EC 1.3.1.9
   H+ + NADH + Trans-octadec-2-enoyl-[acyl-carrier protein] -> NAD+ + Octadecanoyl-ACP (n-C18:0ACP)  (cytosol)
   Genes: fabI [b1288]

39. Enoyl-[acyl-carrier-protein] reductase (NADPH) (n-C18:0), EC 1.3.1.10
   H+ + NADPH + Trans-octadec-2-enoyl-[acyl-carrier protein] -> NADP+ + Octadecanoyl-ACP (n-C18:0ACP)  (cytosol)
   Genes: fabI [b1288]

40. Acyl-[acyl-carrier-protein] synthetase (n-C14:0), EC 6.2.1.20
   Acyl carrier protein + ATP + Tetradecanoate (n-C14:0) -> AMP + Myristoyl-ACP (n-C14:0ACP) + Diphosphate  (cytosol)
   Genes: acpP [b1094] and aas [b2836]

41. 3-oxoacyl-[acyl-carrier-protein] synthase (n-C16:0), EC 2.3.1.86
   H+ + Malonyl-[acyl-carrier protein] + Myristoyl-ACP (n-C14:0ACP) -> 3-Oxohexadecanoyl-[acyl-carrier protein] + Acyl carrier protein + CO2  (cytosol)
   Genes: fabB [b2323] or fabF [b1095]

42. 3-oxoacyl-[acyl-carrier-protein] reductase (n-C16:0), EC 2.3.1.86, 2.3.1.-, 2.3.1.85, 1.1.1.100
   3-Oxohexadecanoyl-[acyl-carrier protein] + H+ + NADPH <-> R-3-hydroxypalmitoyl-[acyl-carrier protein] + NADP+  (cytosol)
   Genes: fabG [b1093]

43. 3-hydroxyacyl-[acyl-carrier-protein] dehydratase (n-C16:0), EC 2.3.1.85, 2.3.1.86, 4.2.1.61, 4.2.1.59, 2.3.1.-
   R-3-hydroxypalmitoyl-[acyl-carrier protein] -> H2O + Trans-Hexadec-2-enoyl-[acyl-carrier protein]  (cytosol)
   Genes: fabA [b0954] or fabZ [b0180]

44. Enoyl-[acyl-carrier-protein] reductase (NADPH) (n-C16:0), EC 1.3.1.10
   H+ + NADPH + Trans-Hexadec-2-enoyl-[acyl-carrier protein] -> NADP+ + Palmitoyl-ACP (n-C16:0ACP)  (cytosol)
   Genes: fabI [b1288]

45. Fatty-acyl-ACP hydrolase, EC 3.1.2.14
   H2O + Palmitoyl-ACP (n-C16:0ACP) -> Acyl carrier protein + H+ + Hexadecanoate (n-C16:0)  (cytosol)
   Genes: acpH [b0404]

46. Acyl-[acyl-carrier-protein] synthetase  (n-C14:1), EC 6.2.1.20
   Acyl carrier protein + ATP + Tetradecenoate (n-C14:1) -> AMP + Diphosphate + Cis-tetradec-7-enoyl-[acyl-carrier protein] (n-C14:1)  (cytosol)
   Genes: acpP [b1094] and aas [b2836]

47. 3-oxoacyl-[acyl-carrier-protein] synthase (n-C16:1), EC 2.3.1.41
   H+ + Malonyl-[acyl-carrier protein] + Cis-tetradec-7-enoyl-[acyl-carrier protein] (n-C14:1) -> 3-oxo-cis-palm-9-eoyl-[acyl-carrier protein] + Acyl carrier protein + CO2  (cytosol)
   Genes: fabB [b2323]

48. 3-oxoacyl-[acyl-carrier-protein] reductase (n-C16:1), EC 1.1.1.100
   3-oxo-cis-palm-9-eoyl-[acyl-carrier protein] + H+ + NADPH -> (R)-3-hydroxy-cis-palm-9-eoyl-[acyl-carrier protein] + NADP+  (cytosol)
   Genes: fabG [b1093]

49. 3-hydroxyacyl-[acyl-carrier-protein] dehydratase (n-C16:1), EC 4.2.1.61
   (R)-3-hydroxy-cis-palm-9-eoyl-[acyl-carrier protein] -> H2O + Trans-3-cis-9-palmitoleoyl-[acyl-carrier protein]  (cytosol)
   Genes: fabA [b0954] or fabZ [b0180]

50. Enoyl-[acyl-carrier-protein] reductase (NADH) (n-C16:1), EC 1.3.1.9
   H+ + NADH + Trans-3-cis-9-palmitoleoyl-[acyl-carrier protein] -> Cis-hexadec-9-enoyl-[acyl-carrier protein] (n-C16:1) + NAD+  (cytosol)
   Genes: fabI [b1288]

51. 3-oxoacyl-[acyl-carrier-protein] synthase (n-C18:1), EC 2.3.1.179
   H+ + Cis-hexadec-9-enoyl-[acyl-carrier protein] (n-C16:1) + Malonyl-[acyl-carrier protein] -> 3-oxo-cis-vacc-11-enoyl-[acyl-carrier protein] + Acyl carrier protein + CO2  (cytosol)
   Genes: fabF [b1095]

52. 3-oxoacyl-[acyl-carrier-protein] reductase (n-C18:1), EC 1.1.1.100
   3-oxo-cis-vacc-11-enoyl-[acyl-carrier protein] + H+ + NADPH -> (R)-3-hydroxy-cis-vacc-11-enoyl-[acyl-carrier protein] + NADP+  (cytosol)
   Genes: fabG [b1093]

53. 3-hydroxyacyl-[acyl-carrier-protein] dehydratase (n-C18:1), EC 4.2.1.61
   (R)-3-hydroxy-cis-vacc-11-enoyl-[acyl-carrier protein] -> H2O + Trans-3-cis-11-vacceoyl-[acyl-carrier protein]  (cytosol)
   Genes: fabA [b0954] or fabZ [b0180]

54. Enoyl-[acyl-carrier-protein] reductase (NADH) (n-C18:1), EC 1.3.1.9
   H+ + NADH + Trans-3-cis-11-vacceoyl-[acyl-carrier protein] -> NAD+ + Cis-octadec-11-enoyl-[acyl-carrier protein] (n-C18:1)  (cytosol)
   Genes: fabI [b1288]

55. Enoyl-[acyl-carrier-protein] reductase (NADPH) (n-C18:1), EC 1.3.1.10
   H+ + NADPH + Trans-3-cis-11-vacceoyl-[acyl-carrier protein] -> NADP+ + Cis-octadec-11-enoyl-[acyl-carrier protein] (n-C18:1)  (cytosol)
   Genes: fabI [b1288]

56. Acyl-[acyl-carrier-protein] synthetase  (n-C16:1)
   Acyl carrier protein + ATP + Hexadecenoate (n-C16:1) -> AMP + Cis-hexadec-9-enoyl-[acyl-carrier protein] (n-C16:1) + Diphosphate  (cytosol)
   Genes: aas [b2836] and acpP [b1094]

57. Fatty-acyl-ACP hydrolase, EC 3.1.2.14
   H2O + Cis-hexadec-9-enoyl-[acyl-carrier protein] (n-C16:1) -> Acyl carrier protein + H+ + Hexadecenoate (n-C16:1)  (cytosol)
   Genes: acpH [b0404]

58. Acyl-[acyl-carrier-protein] synthetase  (n-C18:1)
   Acyl carrier protein + ATP + Octadecenoate (n-C18:1) -> AMP + Cis-octadec-11-enoyl-[acyl-carrier protein] (n-C18:1) + Diphosphate  (cytosol)
   Genes: acpP [b1094] and aas [b2836]

59. Acyl-[acyl-carrier-protein] synthetase  (n-C10:0), EC 6.2.1.20
   Acyl carrier protein + ATP + Decanoate (n-C10:0) -> AMP + Decanoyl-ACP (n-C10:0ACP) + Diphosphate  (cytosol)
   Genes: acpP [b1094] and aas [b2836]

60. 3-oxoacyl-[acyl-carrier-protein] synthase (n-C12:0), EC 2.3.1.86
   Decanoyl-ACP (n-C10:0ACP) + H+ + Malonyl-[acyl-carrier protein] -> 3-Oxododecanoyl-[acyl-carrier protein] + Acyl carrier protein + CO2  (cytosol)
   Genes: fabF [b1095] or fabB [b2323]

61. 3-oxoacyl-[acyl-carrier-protein] reductase (n-C12:0), EC 2.3.1.86, 2.3.1.-, 2.3.1.85, 1.1.1.100
   3-Oxododecanoyl-[acyl-carrier protein] + H+ + NADPH <-> (R)-3-Hydroxydodecanoyl-[acyl-carrier protein] + NADP+  (cytosol)
   Genes: fabG [b1093]

62. 3-hydroxyacyl-[acyl-carrier-protein] dehydratase (n-C12:0), EC 2.3.1.85, 4.2.1.58, 4.2.1.60, 2.3.1.86, 4.2.1.61, 4.2.1.59, 2.3.1.-
   (R)-3-Hydroxydodecanoyl-[acyl-carrier protein] -> H2O + Trans-Dodec-2-enoyl-[acyl-carrier protein]  (cytosol)
   Genes: fabZ [b0180] or fabA [b0954]

63. Enoyl-[acyl-carrier-protein] reductase (NADPH) (n-C12:0), EC 2.3.1.86
   H+ + NADPH + Trans-Dodec-2-enoyl-[acyl-carrier protein] -> Dodecanoyl-ACP (n-C12:0ACP) + NADP+  (cytosol)
   Genes: fabI [b1288]

64. 3-oxoacyl-[acyl-carrier-protein] synthase (n-C14:0), EC 2.3.1.86
   Dodecanoyl-ACP (n-C12:0ACP) + H+ + Malonyl-[acyl-carrier protein] -> 3-Oxotetradecanoyl-[acyl-carrier protein] + Acyl carrier protein + CO2  (cytosol)
   Genes: fabB [b2323] or fabF [b1095]

65. 3-oxoacyl-[acyl-carrier-protein] reductase (n-C14:0), EC 2.3.1.86, 2.3.1.-, 2.3.1.85, 1.1.1.100
   3-Oxotetradecanoyl-[acyl-carrier protein] + H+ + NADPH <-> (R)-3-Hydroxytetradecanoyl-[acyl-carrier protein] + NADP+  (cytosol)
   Genes: fabG [b1093]

66. 3-hydroxyacyl-[acyl-carrier-protein] dehydratase (n-C14:0), EC 2.3.1.85, 2.3.1.86, 4.2.1.61, 4.2.1.59, 2.3.1.-
   (R)-3-Hydroxytetradecanoyl-[acyl-carrier protein] -> H2O + Trans-Tetradec-2-enoyl-[acyl-carrier protein]  (cytosol)
   Genes: fabA [b0954] or fabZ [b0180]

67. Enoyl-[acyl-carrier-protein] reductase (NADH) (n-C14:0), EC 2.3.1.-
   H+ + NADH + Trans-Tetradec-2-enoyl-[acyl-carrier protein] -> Myristoyl-ACP (n-C14:0ACP) + NAD+  (cytosol)
   Genes: fabI [b1288]

68. Fatty-acyl-ACP hydrolase, EC 3.1.2.14
   H2O + Myristoyl-ACP (n-C14:0ACP) -> Acyl carrier protein + H+ + Tetradecanoate (n-C14:0)  (cytosol)
   Genes: acpH [b0404]

69. Acyl-[acyl-carrier-protein] synthetase  (n-C8:0), EC 6.2.1.
   Acyl carrier protein + ATP + Octanoate (n-C8:0) -> AMP + Octanoyl-ACP (n-C8:0ACP) + Diphosphate  (cytosol)
   Genes: acpP [b1094] and aas [b2836]

70. 3-oxoacyl-[acyl-carrier-protein] synthase (n-C10:0), EC 2.3.1.86
   H+ + Malonyl-[acyl-carrier protein] + Octanoyl-ACP (n-C8:0ACP) -> 3-Oxodecanoyl-[acyl-carrier protein] + Acyl carrier protein + CO2  (cytosol)
   Genes: fabB [b2323] or fabF [b1095]

71. 3-oxoacyl-[acyl-carrier-protein] reductase (n-C10:0), EC 2.3.1.86, 2.3.1.-, 2.3.1.85, 1.1.1.100
   3-Oxodecanoyl-[acyl-carrier protein] + H+ + NADPH <-> (R)-3-Hydroxydecanoyl-[acyl-carrier protein] + NADP+  (cytosol)
   Genes: fabG [b1093]

72. 3-hydroxyacyl-[acyl-carrier-protein] dehydratase (n-C10:0), EC 2.3.1.85, 4.2.1.58, 4.2.1.60, 2.3.1.86, 4.2.1.61, 4.2.1.59, 2.3.1.-
   (R)-3-Hydroxydecanoyl-[acyl-carrier protein] -> H2O + Trans-Dec-2-enoyl-[acyl-carrier protein]  (cytosol)
   Genes: fabA [b0954] or fabZ [b0180]

73. Trans-2-decenoyl-ACP isomerase
   Trans-Dec-2-enoyl-[acyl-carrier protein] <-> Cis-dec-3-enoyl-[acyl-carrier protein] (n-C10:1)  (cytosol)
   Genes: fabA [b0954]

74. 3-oxoacyl-[acyl-carrier-protein] synthase (n-C12:1), EC 2.3.1.41
   Cis-dec-3-enoyl-[acyl-carrier protein] (n-C10:1) + H+ + Malonyl-[acyl-carrier protein] -> 3-oxo-cis-dodec-5-enoyl-[acyl-carrier protein] + Acyl carrier protein + CO2  (cytosol)
   Genes: fabB [b2323]

75. 3-oxoacyl-[acyl-carrier-protein] reductase (n-C12:1), EC 1.1.1.100
   3-oxo-cis-dodec-5-enoyl-[acyl-carrier protein] + H+ + NADPH -> (R)-3-hydroxy-cis-dodec-5-enoyl-[acyl-carrier protein] + NADP+  (cytosol)
   Genes: fabG [b1093]

76. 3-hydroxyacyl-[acyl-carrier-protein] dehydratase (n-C12:1), EC 4.2.1.61
   (R)-3-hydroxy-cis-dodec-5-enoyl-[acyl-carrier protein] -> H2O + Trans-3-cis-5-dodecenoyl-[acyl-carrier protein]  (cytosol)
   Genes: fabA [b0954] or fabZ [b0180]

77. Enoyl-[acyl-carrier-protein] reductase (NADPH) (n-C12:1), EC 1.3.1.10
   H+ + NADPH + Trans-3-cis-5-dodecenoyl-[acyl-carrier protein] -> Cis-dodec-5-enoyl-[acyl-carrier protein] (n-C12:1) + NADP+  (cytosol)
   Genes: fabI [b1288]

78. 3-oxoacyl-[acyl-carrier-protein] synthase (n-C14:1), EC 2.3.1.41
   Cis-dodec-5-enoyl-[acyl-carrier protein] (n-C12:1) + H+ + Malonyl-[acyl-carrier protein] -> 3-oxo-cis-myristol-7-eoyl-[acyl-carrier protein] + Acyl carrier protein + CO2  (cytosol)
   Genes: fabB [b2323]

79. 3-oxoacyl-[acyl-carrier-protein] reductase (n-C14:1), EC 1.1.1.100
   3-oxo-cis-myristol-7-eoyl-[acyl-carrier protein] + H+ + NADPH -> (R)-3-hydroxy-cis-myristol-7-eoyl-[acyl-carrier protein] + NADP+  (cytosol)
   Genes: fabG [b1093]

80. 3-hydroxyacyl-[acyl-carrier-protein] dehydratase (n-C14:1), EC 4.2.1.61
   (R)-3-hydroxy-cis-myristol-7-eoyl-[acyl-carrier protein] -> H2O + Trans-3-cis-7-myristoleoyl-[acyl-carrier protein]  (cytosol)
   Genes: fabA [b0954] or fabZ [b0180]

81. Enoyl-[acyl-carrier-protein] reductase (NADPH) (n-C14:1), EC 1.3.1.10
   H+ + NADPH + Trans-3-cis-7-myristoleoyl-[acyl-carrier protein] -> NADP+ + Cis-tetradec-7-enoyl-[acyl-carrier protein] (n-C14:1)  (cytosol)
   Genes: fabI [b1288]

82. Fatty-acyl-ACP hydrolase, EC 3.1.2.14
   H2O + Cis-tetradec-7-enoyl-[acyl-carrier protein] (n-C14:1) -> Acyl carrier protein + H+ + Tetradecenoate (n-C14:1)  (cytosol)
   Genes: acpH [b0404]

83. Acyl-[acyl-carrier-protein] synthetase  (n-C18:0), EC 6.2.1.20
   Acyl carrier protein + ATP + Octadecanoate (n-C18:0) -> AMP + Octadecanoyl-ACP (n-C18:0ACP) + Diphosphate  (cytosol)
   Genes: acpP [b1094] and aas [b2836]

84. Acyl-[acyl-carrier-protein] synthetase  (n-C12:0), EC 6.2.1.
   Acyl carrier protein + ATP + Dodecanoate (n-C12:0) -> AMP + Dodecanoyl-ACP (n-C12:0ACP) + Diphosphate  (cytosol)
   Genes: acpP [b1094] and aas [b2836]

85. Fatty-acyl-ACP hydrolase, EC 3.1.2.21
   Dodecanoyl-ACP (n-C12:0ACP) + H2O -> Acyl carrier protein + Dodecanoate (n-C12:0) + H+  (cytosol)
   Genes: acpH [b0404]

86. Enoyl-[acyl-carrier-protein] reductase (NADH) (n-C14:1), EC 1.3.1.9
   H+ + NADH + Trans-3-cis-7-myristoleoyl-[acyl-carrier protein] -> NAD+ + Cis-tetradec-7-enoyl-[acyl-carrier protein] (n-C14:1)  (cytosol)
   Genes: fabI [b1288]

87. Enoyl-[acyl-carrier-protein] reductase (NADH) (n-C12:1), EC 1.3.1.9
   H+ + NADH + Trans-3-cis-5-dodecenoyl-[acyl-carrier protein] -> Cis-dodec-5-enoyl-[acyl-carrier protein] (n-C12:1) + NAD+  (cytosol)
   Genes: fabI [b1288]

88. Enoyl-[acyl-carrier-protein] reductase (NADPH) (n-C10:0), EC 2.3.1.86
   H+ + NADPH + Trans-Dec-2-enoyl-[acyl-carrier protein] -> Decanoyl-ACP (n-C10:0ACP) + NADP+  (cytosol)
   Genes: fabI [b1288]

89. Fatty-acyl-ACP hydrolase, EC 3.1.2.21
   Decanoyl-ACP (n-C10:0ACP) + H2O -> Acyl carrier protein + Decanoate (n-C10:0) + H+  (cytosol)
   Genes: acpH [b0404]

90. Enoyl-[acyl-carrier-protein] reductase (NADH) (n-C10:0), EC 2.3.1.-
   H+ + NADH + Trans-Dec-2-enoyl-[acyl-carrier protein] -> Decanoyl-ACP (n-C10:0ACP) + NAD+  (cytosol)
   Genes: fabI [b1288]

91. Fatty-acyl-ACP hydrolase, EC 3.1.2.21
   H2O + Octanoyl-ACP (n-C8:0ACP) -> Acyl carrier protein + H+ + Octanoate (n-C8:0)  (cytosol)
   Genes: acpH [b0404]

92. Enoyl-[acyl-carrier-protein] reductase (NADPH) (n-C14:0), EC 2.3.1.86
   H+ + NADPH + Trans-Tetradec-2-enoyl-[acyl-carrier protein] -> Myristoyl-ACP (n-C14:0ACP) + NADP+  (cytosol)
   Genes: fabI [b1288]

93. Enoyl-[acyl-carrier-protein] reductase (NADH) (n-C12:0), EC 2.3.1.-
   H+ + NADH + Trans-Dodec-2-enoyl-[acyl-carrier protein] -> Dodecanoyl-ACP (n-C12:0ACP) + NAD+  (cytosol)
   Genes: fabI [b1288]

94. Enoyl-[acyl-carrier-protein] reductase (NADPH) (n-C16:1), EC 1.3.1.10
   H+ + NADPH + Trans-3-cis-9-palmitoleoyl-[acyl-carrier protein] -> Cis-hexadec-9-enoyl-[acyl-carrier protein] (n-C16:1) + NADP+  (cytosol)
   Genes: fabI [b1288]

95. Enoyl-[acyl-carrier-protein] reductase (NADH) (n-C16:0), EC 1.3.1.9
   H+ + NADH + Trans-Hexadec-2-enoyl-[acyl-carrier protein] -> NAD+ + Palmitoyl-ACP (n-C16:0ACP)  (cytosol)
   Genes: fabI [b1288]

96. Fatty-acid-CoA ligase (octadecanoate transport via vectoral Co-A coupling)
   ATP [cytosol] + CoA [cytosol] + H+ [periplasm] + Octadecanoate (n-C18:0) [periplasm] -> AMP [cytosol] + H+ [cytosol] + Diphosphate [cytosol] + Stearoyl-CoA (n-C18:0CoA) [cytosol]
   Genes: fadK [b1701] or fadD [b1805]

97. Fatty-acid-CoA thioesterase (octadecanoate), EC 3.1.2.2
   H2O + Stearoyl-CoA (n-C18:0CoA) -> CoA + H+ + Octadecanoate (n-C18:0)  (cytosol)
   Genes: tesB [b0452]

98. Undecaprenyl-diphosphatase
   H2O + Undecaprenyl diphosphate -> H+ + Phosphate + Undecaprenyl phosphate  (cytosol)
   Genes: ybjG [b0841] or pgpB [b1278] or bacA [b3057]

99. Undecaprenyl-diphosphatase (periplasm)
   H2O + Undecaprenyl diphosphate -> H+ + Phosphate + Undecaprenyl phosphate  (periplasm)
   Genes: pgpB [b1278] or bacA [b3057] or ybjG [b0841]

100. Fatty-acid-CoA ligase (octanoate transport via vectoral Co-A coupling)
   ATP [cytosol] + CoA [cytosol] + H+ [periplasm] + Octanoate (n-C8:0) [periplasm] -> AMP [cytosol] + H+ [cytosol] + Octanoyl-CoA (n-C8:0CoA) [cytosol] + Diphosphate [cytosol]
   Genes: fadD [b1805] or fadK [b1701]

101. Fatty-acid-CoA thioesterase (octanoate)
   H2O + Octanoyl-CoA (n-C8:0CoA) -> CoA + H+ + Octanoate (n-C8:0)  (cytosol)
   Genes: tesB [b0452]

102. Fatty-acid-CoA ligase (hexanoate transport via vectoral Co-A coupling)
   ATP [cytosol] + CoA [cytosol] + H+ [periplasm] + Hexanoate (n-C6:0) [periplasm] -> AMP [cytosol] + H+ [cytosol] + Hexanoyl-CoA (n-C6:0CoA) [cytosol] + Diphosphate [cytosol]
   Genes: fadD [b1805] or fadK [b1701]

103. Fatty-acid-CoA thioesterase (hexanoate)
   H2O + Hexanoyl-CoA (n-C6:0CoA) -> CoA + H+ + Hexanoate (n-C6:0)  (cytosol)
   Genes: tesB [b0452]

104. Fatty-acid-CoA ligase (decanoate transport via vectoral Co-A coupling)
   ATP [cytosol] + CoA [cytosol] + Decanoate (n-C10:0) [periplasm] + H+ [periplasm] -> AMP [cytosol] + Decanoyl-CoA (n-C10:0CoA) [cytosol] + H+ [cytosol] + Diphosphate [cytosol]
   Genes: fadD [b1805] or fadK [b1701]

105. Fatty-acid-CoA thioesterase (decanoate), EC 3.1.2.2
   Decanoyl-CoA (n-C10:0CoA) + H2O -> CoA + Decanoate (n-C10:0) + H+  (cytosol)
   Genes: tesB [b0452]

106. Fatty-acid-CoA ligase (dodecanoate transport via vectoral Co-A coupling)
   ATP [cytosol] + CoA [cytosol] + Dodecanoate (n-C12:0) [periplasm] + H+ [periplasm] -> AMP [cytosol] + Dodecanoyl-CoA (n-C12:0CoA) [cytosol] + H+ [cytosol] + Diphosphate [cytosol]
   Genes: fadK [b1701] or fadD [b1805]

107. Fatty-acid-CoA thioesterase (dodecanoate), EC 3.1.2.2
   Dodecanoyl-CoA (n-C12:0CoA) + H2O -> CoA + Dodecanoate (n-C12:0) + H+  (cytosol)
   Genes: tesB [b0452]

108. Fatty-acid-CoA ligase (tetradecanoate transport via vectoral Co-A coupling)
   ATP [cytosol] + CoA [cytosol] + H+ [periplasm] + Tetradecanoate (n-C14:0) [periplasm] -> AMP [cytosol] + H+ [cytosol] + Diphosphate [cytosol] + Tetradecanoyl-CoA (n-C14:0CoA) [cytosol]
   Genes: fadK [b1701] or fadD [b1805]

109. Fatty-acid-CoA thioesterase (tetradecanoate), EC 3.1.2.2
   H2O + Tetradecanoyl-CoA (n-C14:0CoA) -> CoA + H+ + Tetradecanoate (n-C14:0)  (cytosol)
   Genes: tesB [b0452]

110. D-alanine-D-alanine ligase (reversible), EC 6.3.2.4
   2 D-Alanine + ATP <-> ADP + D-Alanyl-D-alanine + H+ + Phosphate  (cytosol)
   Genes: ddlA [b0381] or ddlB [b0092]

111. Fatty-acid-CoA ligase (octadecenoate transport via vectoral Co-A coupling)
   ATP [cytosol] + CoA [cytosol] + H+ [periplasm] + Octadecenoate (n-C18:1) [periplasm] -> AMP [cytosol] + H+ [cytosol] + Octadecenoyl-CoA (n-C18:1CoA) [cytosol] + Diphosphate [cytosol]
   Genes: fadD [b1805] or fadK [b1701]

112. Fatty-acid-CoA thioesterase (octadecenoate)
   H2O + Octadecenoyl-CoA (n-C18:1CoA) -> CoA + H+ + Octadecenoate (n-C18:1)  (cytosol)
   Genes: tesB [b0452]

113. Fatty-acid-CoA ligase (tetradecenoate transport via vectoral Co-A coupling)
   ATP [cytosol] + CoA [cytosol] + H+ [periplasm] + Tetradecenoate (n-C14:1) [periplasm] -> AMP [cytosol] + H+ [cytosol] + Diphosphate [cytosol] + Tetradecenoyl-CoA (n-C14:1CoA) [cytosol]
   Genes: fadK [b1701] or fadD [b1805]

114. Fatty-acid-CoA thioesterase (tetradecenoate)
   H2O + Tetradecenoyl-CoA (n-C14:1CoA) -> CoA + H+ + Tetradecenoate (n-C14:1)  (cytosol)
   Genes: tesB [b0452]

115. Fatty-acid-CoA ligase (hexadecenoate transport via vectoral Co-A coupling)
   ATP [cytosol] + CoA [cytosol] + H+ [periplasm] + Hexadecenoate (n-C16:1) [periplasm] -> AMP [cytosol] + H+ [cytosol] + Hexadecenoyl-CoA (n-C16:1CoA) [cytosol] + Diphosphate [cytosol]
   Genes: fadD [b1805] or fadK [b1701]

116. Fatty-acid-CoA thioesterase (hexadecenoate)
   H2O + Hexadecenoyl-CoA (n-C16:1CoA) -> CoA + H+ + Hexadecenoate (n-C16:1)  (cytosol)
   Genes: tesB [b0452]

117. 3-oxoacyl-[acyl-carrier-protein] reductase (n-C4:0), EC 1.1.1.100
   Acetoacetyl-ACP + H+ + NADPH <-> (3R)-3-Hydroxyacyl-[acyl-carrier protein] + NADP+  (cytosol)
   Genes: fabG [b1093]

118. 3-hydroxyacyl-[acyl-carrier-protein] dehydratase (n-C4:0), EC 4.2.1.58
   (3R)-3-Hydroxyacyl-[acyl-carrier protein] -> But-2-enoyl-[acyl-carrier protein] + H2O  (cytosol)
   Genes: fabA [b0954] or fabZ [b0180]

119. Enoyl-[acyl-carrier-protein] reductase (NADPH) (n-C4:0), EC 2.3.1.86
   But-2-enoyl-[acyl-carrier protein] + H+ + NADPH -> Butyryl-ACP (n-C4:0ACP) + NADP+  (cytosol)
   Genes: fabI [b1288]

120. 3-oxoacyl-[acyl-carrier-protein] synthase (n-C6:0), EC 2.3.1.86
   Butyryl-ACP (n-C4:0ACP) + H+ + Malonyl-[acyl-carrier protein] -> 3-Oxohexanoyl-[acyl-carrier protein] + Acyl carrier protein + CO2  (cytosol)
   Genes: fabF [b1095] or fabB [b2323]

121. 3-oxoacyl-[acyl-carrier-protein] reductase (n-C6:0), EC 2.3.1.86, 2.3.1.-, 2.3.1.85, 1.1.1.100
   3-Oxohexanoyl-[acyl-carrier protein] + H+ + NADPH <-> (R)-3-Hydroxyhexanoyl-[acyl-carrier protein] + NADP+  (cytosol)
   Genes: fabG [b1093]

122. 3-hydroxyacyl-[acyl-carrier-protein] dehydratase (n-C6:0), EC 2.3.1.85, 4.2.1.58, 2.3.1.86, 4.2.1.59, 2.3.1.-
   (R)-3-Hydroxyhexanoyl-[acyl-carrier protein] -> H2O + Trans-Hex-2-enoyl-[acyl-carrier protein]  (cytosol)
   Genes: fabA [b0954] or fabZ [b0180]

123. Enoyl-[acyl-carrier-protein] reductase (NADPH) (n-C6:0), EC 2.3.1.86
   H+ + NADPH + Trans-Hex-2-enoyl-[acyl-carrier protein] -> Hexanoyl-ACP (n-C6:0ACP) + NADP+  (cytosol)
   Genes: fabI [b1288]

124. 3-oxoacyl-[acyl-carrier-protein] synthase (n-C8:0), EC 2.3.1.86
   H+ + Hexanoyl-ACP (n-C6:0ACP) + Malonyl-[acyl-carrier protein] -> 3-Oxooctanoyl-[acyl-carrier protein] + Acyl carrier protein + CO2  (cytosol)
   Genes: fabB [b2323] or fabF [b1095]

125. 3-oxoacyl-[acyl-carrier-protein] reductase (n-C8:0), EC 2.3.1.86, 2.3.1.-, 2.3.1.85, 1.1.1.100
   3-Oxooctanoyl-[acyl-carrier protein] + H+ + NADPH <-> (R)-3-Hydroxyoctanoyl-[acyl-carrier protein] + NADP+  (cytosol)
   Genes: fabG [b1093]

126. 3-hydroxyacyl-[acyl-carrier-protein] dehydratase (n-C8:0), EC 2.3.1.85, 4.2.1.58, 2.3.1.86, 4.2.1.61, 4.2.1.59, 2.3.1.-
   (R)-3-Hydroxyoctanoyl-[acyl-carrier protein] -> H2O + Trans-Oct-2-enoyl-[acyl-carrier protein]  (cytosol)
   Genes: fabA [b0954] or fabZ [b0180]

127. Enoyl-[acyl-carrier-protein] reductase (NADPH) (n-C8:0), EC 2.3.1.86
   H+ + NADPH + Trans-Oct-2-enoyl-[acyl-carrier protein] -> NADP+ + Octanoyl-ACP (n-C8:0ACP)  (cytosol)
   Genes: fabI [b1288]

128. Enoyl-[acyl-carrier-protein] reductase (NADH) (n-C8:0), EC 2.3.1.-
   H+ + NADH + Trans-Oct-2-enoyl-[acyl-carrier protein] -> NAD+ + Octanoyl-ACP (n-C8:0ACP)  (cytosol)
   Genes: fabI [b1288]

129. Enoyl-[acyl-carrier-protein] reductase (NADH) (n-C6:0), EC 2.3.1.-
   H+ + NADH + Trans-Hex-2-enoyl-[acyl-carrier protein] -> Hexanoyl-ACP (n-C6:0ACP) + NAD+  (cytosol)
   Genes: fabI [b1288]

130. Enoyl-[acyl-carrier-protein] reductase (NADH) (n-C4:0), EC 2.3.1.-
   But-2-enoyl-[acyl-carrier protein] + H+ + NADH -> Butyryl-ACP (n-C4:0ACP) + NAD+  (cytosol)
   Genes: fabI [b1288]

131. 5-keto-4-deoxyuronate isomerase
   4-Deoxy-L-threo-5-hexosulose uronate -> 2,5-Diketo-3-deoxy-D-gluconate  (cytosol)
   Genes: kduI [b2843]

132. ?-D-xyloside xylohydrolase
   H2O + Isoprimeverose -> D-Glucose + D-Xylose  (cytosol)
   Genes: yicI [b3656]

133. GDP-4-oxo-L-fucose reductase, EC 1.1.1.271
   GDP-4-oxo-L-fucose + H+ + NADPH -> GDP-L-fucose + NADP+  (cytosol)
   Genes: fcl [b2052]

134. GDP-D-mannose dehydratase, EC 4.2.1.47
   GDP-D-mannose -> GDP-4-dehydro-6-deoxy-D-mannose + H2O  (cytosol)
   Genes: gmd [b2053]

135. GDP-4-dehydro-6-deoxy-D-mannose epimerase, EC 5
   GDP-4-dehydro-6-deoxy-D-mannose -> GDP-4-oxo-L-fucose  (cytosol)
   Genes: fcl [b2052]

136. Mannose-1-phosphate guanylyltransferase (GDP), EC 2.7.7.22
   GDP + H+ + D-Mannose 1-phosphate -> GDP-D-mannose + Phosphate  (cytosol)
   Genes: cpsB [b2049]

137. GDP-mannose mannosyl hydrolase
   GDP-D-mannose + H2O -> GDP + H+ + D-Mannose  (cytosol)
   Genes: gmm [b2051]

138. GDP-mannose phyrophosphatase, EC 3.6.1.-, 3.6.1.21
   GDP-D-mannose + H2O -> GMP + 2 H+ + D-Mannose 1-phosphate  (cytosol)
   Genes: nudK [b2467]

Genes: glmM, glmU, murA, murI, wecB, fcl, acpP, aas, rfbA, rffH, rffG, rfbB, glf, rfbC, rfbD, murB, mraY, murG, rffC, galU, murE, murC, murD, gmd, murF, glmS, eutB, eutC, cpsB, suhB, ugd, wecE, wecC, rffM, wecA, wecF, fadK, fadD, ybjG, pgpB, bacA, tesB, gmm, ddlA, ddlB, fabA, fabB, fabI, fabG, fabZ, fabF, kduI, acpH, nudK, yicI, pgaD, pgaC, wcaJ